One subsystem of SRR9220233.asm1 (Gibbons-Lab/2021_microbiome_course_data), a genome-scale metabolic model of an organism or community that the file does not name: 20 reactions and 25 genes.
The model file names no subsystems; reactions are grouped by the subsystem or pathway that their identifiers have in BiGG, VMH, KEGG or MetaCyc, so a group may be only a fragment of its pathway.

1. 3-deoxy-D-arabino-heptulosonate 7-phosphate synthetase, EC 2.5.1.54
   D-Erythrose 4-phosphate + H2O + Phosphoenolpyruvate → 2-Dehydro-3-deoxy-D-arabino-heptonate 7-phosphate + Phosphate  (cytosol)
   Genes: k141_20_222 or k141_20_223

2. 3-dehydroquinate synthase, EC 4.2.3.4
   2-Dehydro-3-deoxy-D-arabino-heptonate 7-phosphate → 3-Dehydroquinate + Phosphate  (cytosol)
   Genes: k141_12_270

3. 3-dehydroquinate dehydratase, irreversible, EC 4.2.1.10
   3-Dehydroquinate → 3-Dehydroshikimate + H2O  (cytosol)
   Genes: k141_12_270 or k141_12_271 or k141_14_61

4. Shikimate dehydrogenase, EC 1.1.1.25, 1.1.1.282
   3-Dehydroshikimate + H+ + NADPH ⇌ NADP+ + Shikimate  (cytosol)
   Genes: k141_12_270 or k141_12_402

5. Shikimate kinase, EC 2.7.1.71
   ATP + Shikimate → ADP + H+ + Shikimate 5-phosphate  (cytosol)
   Genes: k141_12_270

6. 3-phosphoshikimate 1-carboxyvinyltransferase, EC 2.5.1.19
   Phosphoenolpyruvate + Shikimate 5-phosphate ⇌ 5-O-(1-Carboxyvinyl)-3-phosphoshikimate + Phosphate  (cytosol)
   Genes: k141_12_247 or k141_12_270 or k141_17_95

7. Chorismate synthase, EC 4.2.3.5
   5-O-(1-Carboxyvinyl)-3-phosphoshikimate → Chorismate + Phosphate  (cytosol)
   Genes: k141_12_269

8. Anthranilate synthase, EC 4.1.3.27
   Chorismate + L-Glutamine → Anthranilate + L-Glutamate + H+ + Pyruvate  (cytosol)
   Genes: k141_12_460 or k141_20_478 or (k141_12_460 and k141_17_54) or (k141_12_460 and k141_20_478)

9. Anthranilate phosphoribosyltransferase, EC 2.4.2.18
   Anthranilate + 5-Phospho-alpha-D-ribose 1-diphosphate → Diphosphate + N-(5-Phospho-D-ribosyl)anthranilate  (cytosol)
   Genes: k141_12_460 or k141_17_54 or k141_20_478

10. Phosphoribosylanthranilate isomerase (irreversible), EC 5.3.1.24
   N-(5-Phospho-D-ribosyl)anthranilate → 1-(2-Carboxyphenylamino)-1-deoxy-D-ribulose 5-phosphate  (cytosol)
   Genes: k141_12_57 or k141_17_156

11. Indole-3-glycerol-phosphate synthase, EC 4.1.1.48
   1-(2-Carboxyphenylamino)-1-deoxy-D-ribulose 5-phosphate + H+ → C'-(3-Indolyl)-glycerol 3-phosphate + CO2 + H2O  (cytosol)
   Genes: k141_12_459 or k141_20_478

12. Tryptophan synthase (indoleglycerol phosphate), EC 4.2.1.20
   C'-(3-Indolyl)-glycerol 3-phosphate + L-Serine → Glyceraldehyde 3-phosphate + H2O + L-Tryptophan  (cytosol)
   Genes: k141_12_458 or k141_12_459 or (k141_12_458 and k141_12_459)

13. Tryptophan synthase (indoleglycerol phosphate), EC 4.1.2.8, 4.2.1.20
   C'-(3-Indolyl)-glycerol 3-phosphate → Glyceraldehyde 3-phosphate + Indole  (cytosol)
   Genes: k141_12_458 or k141_12_459 or (k141_12_458 and k141_12_459)

14. Tryptophan synthase (indole), EC 4.2.1.122, 4.2.1.20
   Indole + L-Serine → H2O + L-Tryptophan  (cytosol)
   Genes: k141_12_459 or (k141_12_458 and k141_12_459)

15. Phenylalanine transaminase, EC 2.6.1.1, 2.6.1.5, 2.6.1.57, 2.6.1.9
   2-Oxoglutarate + L-Phenylalanine ⇌ L-Glutamate + Phenylpyruvate  (cytosol)
   Genes: k141_10_19 or k141_12_39 or k141_12_409 or k141_17_160 or k141_17_260 or k141_20_250 or k141_20_300

16. Tyrosine transaminase, EC 2.6.1.1, 2.6.1.5, 2.6.1.57, 2.6.1.9
   2-Oxoglutarate + L-Tyrosine ⇌ 3-(4-Hydroxyphenyl)pyruvate + L-Glutamate  (cytosol)
   Genes: k141_10_19 or k141_12_39 or k141_12_409 or k141_17_160 or k141_17_260 or k141_20_250 or k141_20_300

17. Tyrosine transaminase  irreversible, EC 2.6.1.1, 2.6.1.5, 2.6.1.57, 2.6.1.9
   3-(4-Hydroxyphenyl)pyruvate + L-Glutamate → 2-Oxoglutarate + L-Tyrosine  (cytosol)
   Genes: k141_20_250

18. Chorismate mutase, EC 5.4.99.5
   Chorismate → Prephenate  (cytosol)
   Genes: k141_14_46

19. Prephenate dehydrogenase, EC 1.3.1.12
   NAD+ + Prephenate → 3-(4-Hydroxyphenyl)pyruvate + CO2 + NADH  (cytosol)
   Genes: k141_14_46 or k141_17_95

20. Prephenate dehydratase, EC 4.2.1.51, 4.2.1.91
   H+ + Prephenate → CO2 + H2O + Phenylpyruvate  (cytosol)
   Genes: k141_17_96

Genes: k141_12_460, k141_17_54, k141_20_478, k141_14_46, k141_12_269, k141_20_222, k141_20_223, k141_12_270, k141_12_271, k141_14_61, k141_12_459, k141_10_19, k141_12_39, k141_12_409, k141_17_160, k141_17_260, k141_20_250, k141_20_300, k141_17_95, k141_17_96, k141_12_57, k141_17_156, k141_12_247, k141_12_402, k141_12_458

Subsystem: Tyrosine, Tryptophan, and Phenylalanine Metabolism